Pathway: Sphingolipid metabolism - Selenomonas sp. oral taxon 478
KEGG pathway sele00600
Organism: Selenomonas sp. oral taxon 478 (Prokaryotes > Bacteria > other Bacillota > Selenomonas)
The steps and any description are KEGG's general ones. This genome's genes are matched to them by orthology.
Class: Metabolism > Lipid metabolism

[Reactions]
Digalactosylceramide => Galactosylceramide. Digalactosylceramide + H2O <=> Galactosylceramide + D-Galactose (R04019, EC 3.2.1.22). Catalysed by alpha-galactosidase: ADJ74_06755.
Lactosylceramide => Glucosylceramide. Lactosylceramide + H2O <=> Glucosylceramide + D-Galactose (R03355, EC 3.2.1.23). Catalysed by beta-galactosidase: ADJ74_06730.
alpha-D-Galactosyl-(1->4)-beta-D-galactosyl-(1->4)-beta-D-glucosyl-(1<->1)-ceramide => Lactosylceramide. alpha-D-Galactosyl-(1->4)-beta-D-galactosyl-(1->4)-beta-D-glucosyl-(1<->1)-ceramide + H2O <=> D-Galactose + Lactosylceramide (R03618, EC 3.2.1.22). Catalysed by alpha-galactosidase: ADJ74_06755.
